poly(ribitol phosphate) wall teichoic acid biosynthesis I (B. subtilis) in Stanieria cyanosphaera
Subsystem of Stanieria-Cyanosphaera (paromita98/RECONSTRUCTION-OF-GENOME-SCALE-METABOLIC-MODEL), a genome-scale metabolic model of Stanieria cyanosphaera. It holds 4 reactions and 8 genes.

1. ATP phosphohydrolase (protein-secreting) (rxn00062_c0), EC 7.1.2.2, 3.6.3.14
   H2O + ATP => Phosphate + H+ + ADP  (cytosol)
   Genes: NC_019748_1_3659313_3657898 or NC_019748_1_125897_126688 or NC_019748_1_1510706_1512169 or NC_019748_1_2039698_2038235 or NC_019748_1_2437356_2436187 or NC_019748_1_357924_359420 or NC_019748_1_871704_873170

2. UDP-N-acetyl-D-glucosamine 2-epimerase (rxn00292_c0), EC 5.1.3.14
   H2O + UDP-N-acetylglucosamine => UDP + N-Acetyl-D-mannosamine  (cytosol)
   Genes: NC_019748_1_3151327_3152409

3. UDP-N-acetyl-D-glucosamine 2-epimerase (rxn00297_c0), EC 5.1.3.14
   UDP-N-acetylglucosamine <=> UDP-N-acetyl-D-mannosamine  (cytosol)
   Genes: NC_019748_1_3151327_3152409

4. N-acetyl-D-mannosamine N-acetylmannosaminohydrolase (rxn01953_c0), EC 5.1.3.14
   H2O + UDP-N-acetyl-D-mannosamine => UDP + N-Acetyl-D-mannosamine  (cytosol)
   Genes: NC_019748_1_3151327_3152409